A KEGG organism pathway
Organism: Campylobacter curvus (Prokaryotes > Bacteria > Campylobacterota > Campylobacter) (part 1 of 2)
Derived from the reference map by orthology, which does not show that the pathway is active here.

[Reaction sequence 1]
(1) Pyruvate <=> (S)-2-Acetolactate. (S)-2-Acetolactate + CO2 <=> 2 Pyruvate (R00226, EC 2.2.1.6). Catalysed by acetolactate synthase I/II/III large subunit: ilvI (CCV52592_1428); acetolactate synthase I/III small subunit: ilvH (CCV52592_1429).
(2) (S)-2-Acetolactate <=> 3-Hydroxy-3-methyl-2-oxobutanoic acid (R05071, EC 1.1.1.86). Catalysed by ketol-acid reductoisomerase: ilvC (CCV52592_1581).
(3) 3-Hydroxy-3-methyl-2-oxobutanoic acid <=> (R)-2,3-Dihydroxy-3-methylbutanoate. (R)-2,3-Dihydroxy-3-methylbutanoate + NADP+ <=> 3-Hydroxy-3-methyl-2-oxobutanoic acid + NADPH + H+ (R04440, EC 1.1.1.86). Catalysed by ketol-acid reductoisomerase: ilvC.
* Alternative to steps 2-3: (S)-2-Acetolactate => (R)-2,3-Dihydroxy-3-methylbutanoate. (R)-2,3-Dihydroxy-3-methylbutanoate + NADP+ <=> (S)-2-Acetolactate + NADPH + H+ (R04439, EC 1.1.1.86). Catalysed by ketol-acid reductoisomerase: ilvC.
(4) (R)-2,3-Dihydroxy-3-methylbutanoate <=> 3-Methyl-2-oxobutanoic acid. (R)-2,3-Dihydroxy-3-methylbutanoate <=> 3-Methyl-2-oxobutanoic acid + H2O (R04441, EC 4.2.1.9). Catalysed by dihydroxy-acid dehydratase: ilvD (CCV52592_2036).
(5) 3-Methyl-2-oxobutanoic acid <=> L-Valine. L-Valine + 2-Oxoglutarate <=> 3-Methyl-2-oxobutanoic acid + L-Glutamate (R01214, EC 2.6.1.42). Catalysed by branched-chain amino acid aminotransferase: ilvE (CCV52592_0855).
(6) New starting compound: 2-Oxobutanoate <=> (S)-2-Aceto-2-hydroxybutanoate. Pyruvate + 2-Oxobutanoate <=> (S)-2-Aceto-2-hydroxybutanoate + CO2 (R08648, EC 2.2.1.6). Catalysed by acetolactate synthase I/II/III large subunit: ilvI; acetolactate synthase I/III small subunit: ilvH.
(7) (S)-2-Aceto-2-hydroxybutanoate <=> (R)-3-Hydroxy-3-methyl-2-oxopentanoate (R05069, EC 1.1.1.86). Catalysed by ketol-acid reductoisomerase: ilvC.
(8) (R)-3-Hydroxy-3-methyl-2-oxopentanoate <=> (R)-2,3-Dihydroxy-3-methylpentanoate. (R)-2,3-Dihydroxy-3-methylpentanoate + NADP+ <=> (R)-3-Hydroxy-3-methyl-2-oxopentanoate + NADPH + H+ (R05068, EC 1.1.1.86). Catalysed by ketol-acid reductoisomerase: ilvC.
(9) (R)-2,3-Dihydroxy-3-methylpentanoate <=> (S)-3-Methyl-2-oxopentanoic acid. (R)-2,3-Dihydroxy-3-methylpentanoate <=> (S)-3-Methyl-2-oxopentanoic acid + H2O (R05070, EC 4.2.1.9). Catalysed by dihydroxy-acid dehydratase: ilvD.
(10) (S)-3-Methyl-2-oxopentanoic acid <=> L-Isoleucine. L-Isoleucine + 2-Oxoglutarate <=> (S)-3-Methyl-2-oxopentanoic acid + L-Glutamate (R02199, EC 2.6.1.42). Catalysed by branched-chain amino acid aminotransferase: ilvE.

[Reaction sequence 2]
(1) 5-Phospho-alpha-D-ribose 1-diphosphate <=> 1-(5-Phospho-D-ribosyl)-ATP. 1-(5-Phospho-D-ribosyl)-ATP + Diphosphate <=> ATP + 5-Phospho-alpha-D-ribose 1-diphosphate (R01071, EC 2.4.2.17). Catalysed by ATP phosphoribosyltransferase: hisG(S) (CCV52592_0991).
(2) 1-(5-Phospho-D-ribosyl)-ATP <=> Phosphoribosyl-AMP. 1-(5-Phospho-D-ribosyl)-ATP + H2O <=> Phosphoribosyl-AMP + Diphosphate (R04035, EC 3.6.1.31). Catalysed by phosphoribosyl-AMP cyclohydrolase / phosphoribosyl-ATP pyrophosphohydrolase: hisIE (CCV52592_0853).
(3) Phosphoribosyl-AMP <=> 5-(5-Phospho-D-ribosylaminoformimino)-1-(5-phosphoribosyl)-imidazole-4-carboxamide. Phosphoribosyl-AMP + H2O <=> 5-(5-Phospho-D-ribosylaminoformimino)-1-(5-phosphoribosyl)-imidazole-4-carboxamide (R04037, EC 3.5.4.19). Catalysed by phosphoribosyl-AMP cyclohydrolase / phosphoribosyl-ATP pyrophosphohydrolase: hisIE.
(4) 5-(5-Phospho-D-ribosylaminoformimino)-1-(5-phosphoribosyl)-imidazole-4-carboxamide <=> N-(5'-Phospho-D-1'-ribulosylformimino)-5-amino-1-(5''-phospho-D-ribosyl)-4-imidazolecarboxamide (R04640, EC 5.3.1.16). Catalysed by phosphoribosylformimino-5-aminoimidazole carboxamide ribotide isomerase: hisA (CCV52592_1199).
(5) N-(5'-Phospho-D-1'-ribulosylformimino)-5-amino-1-(5''-phospho-D-ribosyl)-4-imidazolecarboxamide <=> D-erythro-1-(Imidazol-4-yl)glycerol 3-phosphate. N-(5'-Phospho-D-1'-ribulosylformimino)-5-amino-1-(5''-phospho-D-ribosyl)-4-imidazolecarboxamide + L-Glutamine <=> D-erythro-1-(Imidazol-4-yl)glycerol 3-phosphate + 1-(5'-Phosphoribosyl)-5-amino-4-imidazolecarboxamide + L-Glutamate (R04558, EC 4.3.2.10). Catalysed by imidazole glycerol-phosphate synthase subunit HisF: hisF (CCV52592_1117); imidazole glycerol-phosphate synthase subunit HisH: hisH (CCV52592_1200).
(6) D-erythro-1-(Imidazol-4-yl)glycerol 3-phosphate <=> 3-(Imidazol-4-yl)-2-oxopropyl phosphate. D-erythro-1-(Imidazol-4-yl)glycerol 3-phosphate <=> 3-(Imidazol-4-yl)-2-oxopropyl phosphate + H2O (R03457, EC 4.2.1.19). Catalysed by imidazoleglycerol-phosphate dehydratase: hisB (CCV52592_0457).
(7) 3-(Imidazol-4-yl)-2-oxopropyl phosphate <=> L-Histidinol phosphate. L-Histidinol phosphate + 2-Oxoglutarate <=> 3-(Imidazol-4-yl)-2-oxopropyl phosphate + L-Glutamate (R03243, EC 2.6.1.9). Catalysed by histidinol-phosphate aminotransferase: hisC (CCV52592_1667).
(8) L-Histidinol phosphate <=> L-Histidinol. L-Histidinol phosphate + H2O <=> L-Histidinol + Orthophosphate (R03013, EC 3.1.3.15). Catalysed by histidinol-phosphatase (PHP family): hisJ (CCV52592_0277).
(9) L-Histidinol <=> L-Histidinal. L-Histidinol + NAD+ <=> L-Histidinal + NADH + H+ (R03012, EC 1.1.1.23). Catalysed by histidinol dehydrogenase: hisD (CCV52592_0109).
(10) L-Histidinal <=> L-Histidine. L-Histidinal + H2O + NAD+ <=> L-Histidine + NADH + H+ (R01163, EC 1.1.1.23). Catalysed by histidinol dehydrogenase: hisD.

[Reaction sequence 3]
(1) L-Glutamate <=> L-Glutamyl-tRNA(Glu). tRNA(Glu) + L-Glutamate + ATP <=> L-Glutamyl-tRNA(Glu) + Diphosphate + AMP (R05578, EC 6.1.1.17). Catalysed by glutamyl-tRNA synthetase: gltX2 (CCV52592_0548).
(2) L-Glutamyl-tRNA(Glu) <=> (S)-4-Amino-5-oxopentanoate. L-Glutamyl-tRNA(Glu) + NADPH + H+ <=> (S)-4-Amino-5-oxopentanoate + tRNA(Glu) + NADP+ (R04109, EC 1.2.1.70). Catalysed by glutamyl-tRNA reductase: hemA (CCV52592_0764).
(3) (S)-4-Amino-5-oxopentanoate <=> 5-Aminolevulinate. 5-Aminolevulinate <=> (S)-4-Amino-5-oxopentanoate (R02272, EC 5.4.3.8). Catalysed by glutamate-1-semialdehyde 2,1-aminomutase: hemL (CCV52592_0797).
(4) 5-Aminolevulinate <=> Porphobilinogen. 2 5-Aminolevulinate <=> Porphobilinogen + 2 H2O (R00036, EC 4.2.1.24). Catalysed by porphobilinogen synthase: hemB (CCV52592_1348).
(5) Porphobilinogen <=> Hydroxymethylbilane. 4 Porphobilinogen + H2O <=> Hydroxymethylbilane + 4 Ammonia (R00084, EC 2.5.1.61). Catalysed by hydroxymethylbilane synthase: hemC (CCV52592_0767).
(6) Hydroxymethylbilane <=> Uroporphyrinogen III. Hydroxymethylbilane <=> Uroporphyrinogen III + H2O (R03165, EC 4.2.1.75). Catalysed by uroporphyrinogen-III synthase: hemD (CCV52592_0948).
(7) Uroporphyrinogen III <=> Coproporphyrinogen III. Uroporphyrinogen III <=> Coproporphyrinogen III + 4 CO2 (R03197, EC 4.1.1.37). Catalysed by uroporphyrinogen decarboxylase: hemE (CCV52592_1470).
(8) Coproporphyrinogen III <=> Protoporphyrinogen IX. Coproporphyrinogen III + 2 S-Adenosyl-L-methionine <=> Protoporphyrinogen IX + 2 CO2 + 2 L-Methionine + 2 5'-Deoxyadenosine (R06895, EC 1.3.98.3). Catalysed by oxygen-independent coproporphyrinogen III oxidase: hemN3 (CCV52592_0159).
(9) Protoporphyrinogen IX => Protoporphyrin. Protoporphyrinogen IX + 3 Acceptor <=> Protoporphyrin + 3 Reduced acceptor (R12605, EC 1.3.99.-). Catalysed by protoporphyrinogen IX oxidase: CCV52592_0745.
(10) Protoporphyrin <=> Heme. Protoporphyrin + Fe2+ <=> Heme + 2 H+ (R00310, EC 4.98.1.1). Catalysed by protoporphyrin/coproporphyrin ferrochelatase: hemH (CCV52592_0688).

[Reaction sequence 4]
(1) Phosphoenolpyruvate + D-Erythrose 4-phosphate <=> 2-Dehydro-3-deoxy-D-arabino-heptonate 7-phosphate. Phosphoenolpyruvate + D-Erythrose 4-phosphate + H2O <=> 2-Dehydro-3-deoxy-D-arabino-heptonate 7-phosphate + Orthophosphate (R01826, EC 2.5.1.54). Catalysed by 3-deoxy-7-phosphoheptulonate synthase: aroG (CCV52592_1945).
(2) 2-Dehydro-3-deoxy-D-arabino-heptonate 7-phosphate <=> 3-Dehydroquinate. 2-Dehydro-3-deoxy-D-arabino-heptonate 7-phosphate <=> 3-Dehydroquinate + Orthophosphate (R03083, EC 4.2.3.4). Catalysed by 3-dehydroquinate synthase: aroB (CCV52592_1438).
(3) 3-Dehydroquinate <=> 3-Dehydroshikimate. 3-Dehydroquinate <=> 3-Dehydroshikimate + H2O (R03084, EC 4.2.1.10). Catalysed by 3-dehydroquinate dehydratase II: aroD (CCV52592_0364).
(4) 3-Dehydroshikimate <=> Shikimate. Shikimate + NADP+ <=> 3-Dehydroshikimate + NADPH + H+ (R02413, EC 1.1.1.25). Catalysed by shikimate dehydrogenase: aroE (CCV52592_1353).
(5) Shikimate <=> Shikimate 3-phosphate. ATP + Shikimate <=> ADP + Shikimate 3-phosphate (R02412, EC 2.7.1.71). Catalysed by shikimate kinase: aroK (CCV52592_1187).
(6) Shikimate 3-phosphate <=> 5-O-(1-Carboxyvinyl)-3-phosphoshikimate. Phosphoenolpyruvate + Shikimate 3-phosphate <=> Orthophosphate + 5-O-(1-Carboxyvinyl)-3-phosphoshikimate (R03460, EC 2.5.1.19). Catalysed by 3-phosphoshikimate 1-carboxyvinyltransferase: aroA (CCV52592_0516).
(7) 5-O-(1-Carboxyvinyl)-3-phosphoshikimate <=> Chorismate. 5-O-(1-Carboxyvinyl)-3-phosphoshikimate <=> Chorismate + Orthophosphate (R01714, EC 4.2.3.5). Catalysed by chorismate synthase: aroC (CCV52592_2064).

[Reaction sequence 5]
(1) Chorismate <=> Anthranilate. Chorismate + Ammonia <=> Anthranilate + Pyruvate + H2O (R00985, EC 4.1.3.27). Catalysed by anthranilate synthase component I: trpE (CCV52592_1683); anthranilate synthase/phosphoribosyltransferase: trpDG (CCV52592_1684). Alternatively: Chorismate + L-Glutamine <=> Anthranilate + Pyruvate + L-Glutamate (R00986, EC 4.1.3.27). Catalysed by anthranilate synthase component I: trpE; anthranilate synthase/phosphoribosyltransferase: trpDG.
(2) Anthranilate <=> N-(5-Phospho-D-ribosyl)anthranilate. N-(5-Phospho-D-ribosyl)anthranilate + Diphosphate <=> Anthranilate + 5-Phospho-alpha-D-ribose 1-diphosphate (R01073, EC 2.4.2.18). Catalysed by anthranilate synthase/phosphoribosyltransferase: trpDG.
(3) N-(5-Phospho-D-ribosyl)anthranilate <=> 1-(2-Carboxyphenylamino)-1-deoxy-D-ribulose 5-phosphate (R03509, EC 5.3.1.24). Catalysed by phosphoribosylanthranilate isomerase: trpF (CCV52592_1685).
(4) 1-(2-Carboxyphenylamino)-1-deoxy-D-ribulose 5-phosphate <=> Indoleglycerol phosphate. 1-(2-Carboxyphenylamino)-1-deoxy-D-ribulose 5-phosphate <=> Indoleglycerol phosphate + CO2 + H2O (R03508, EC 4.1.1.48). Catalysed by indole-3-glycerol phosphate synthase: trpC (CCV52592_1952).
(5) Indoleglycerol phosphate <=> L-Tryptophan. L-Serine + Indoleglycerol phosphate <=> L-Tryptophan + D-Glyceraldehyde 3-phosphate + H2O (R02722, EC 4.2.1.20). Catalysed by tryptophan synthase alpha chain: trpA (CCV52592_1687); tryptophan synthase beta chain: trpB (CCV52592_1686).

[Reaction sequence 6]
(1) L-Aspartate <=> 4-Phospho-L-aspartate. ATP + L-Aspartate <=> ADP + 4-Phospho-L-aspartate (R00480, EC 2.7.2.4). Catalysed by aspartate kinase: lysC (CCV52592_1570).
(2) 4-Phospho-L-aspartate <=> L-Aspartate 4-semialdehyde. L-Aspartate 4-semialdehyde + Orthophosphate + NADP+ <=> 4-Phospho-L-aspartate + NADPH + H+ (R02291, EC 1.2.1.11). Catalysed by aspartate-semialdehyde dehydrogenase: asd (CCV52592_1463).
(3) L-Aspartate 4-semialdehyde <=> L-Homoserine. L-Homoserine + NAD+ <=> L-Aspartate 4-semialdehyde + NADH + H+ (R01773, EC 1.1.1.3). Catalysed by homoserine dehydrogenase: hom (CCV52592_0834). Alternatively: L-Homoserine + NADP+ <=> L-Aspartate 4-semialdehyde + NADPH + H+ (R01775, EC 1.1.1.3). Catalysed by homoserine dehydrogenase: hom.
(4) L-Homoserine <=> O-Phospho-L-homoserine. ATP + L-Homoserine <=> ADP + O-Phospho-L-homoserine (R01771, EC 2.7.1.39). Catalysed by homoserine kinase: thrB (CCV52592_1104).
(5) O-Phospho-L-homoserine <=> L-Threonine. O-Phospho-L-homoserine + H2O <=> L-Threonine + Orthophosphate (R01466, EC 4.2.3.1). Catalysed by threonine synthase: thrC (CCV52592_0130), CCV52592_0269.

[Reaction sequence 7]
(1) 3-Methyl-2-oxobutanoic acid + Acetyl-CoA <=> alpha-Isopropylmalate. alpha-Isopropylmalate + CoA <=> Acetyl-CoA + 3-Methyl-2-oxobutanoic acid + H2O (R01213, EC 2.3.3.13). Catalysed by 2-isopropylmalate synthase: CCV52592_0766, leuA (CCV52592_1193).
(2) alpha-Isopropylmalate <=> (2R,3S)-3-Isopropylmalate. alpha-Isopropylmalate <=> 2-Isopropylmaleate + H2O (R03968, EC 4.2.1.33). Catalysed by 3-isopropylmalate/(R)-2-methylmalate dehydratase large subunit: leuC (CCV52592_0608); 3-isopropylmalate/(R)-2-methylmalate dehydratase small subunit: leuD (CCV52592_1364). Then: (2R,3S)-3-Isopropylmalate <=> 2-Isopropylmaleate + H2O (R04001, EC 4.2.1.33). Catalysed by 3-isopropylmalate/(R)-2-methylmalate dehydratase large subunit: leuC; 3-isopropylmalate/(R)-2-methylmalate dehydratase small subunit: leuD.
(3) (2R,3S)-3-Isopropylmalate => 4-Methyl-2-oxopentanoate. (2R,3S)-3-Isopropylmalate + NAD+ <=> (2S)-2-Isopropyl-3-oxosuccinate + NADH + H+ (R04426, EC 1.1.1.85). Catalysed by 3-isopropylmalate dehydrogenase: leuB (CCV52592_1365). Then: 4-Methyl-2-oxopentanoate + CO2 <=> (2S)-2-Isopropyl-3-oxosuccinate (R01652). Non-enzymatic.

[Reaction sequence 8]
(1) L-Serine <=> O-Acetyl-L-serine. L-Serine + Acetyl-CoA <=> O-Acetyl-L-serine + CoA (R00586, EC 2.3.1.30). Catalysed by serine O-acetyltransferase: cysE (CCV52592_0718).
(2) O-Acetyl-L-serine + Hydrogen sulfide <=> L-Cysteine. O-Acetyl-L-serine + Hydrogen sulfide <=> L-Cysteine + Acetate (R00897, EC 2.5.1.47). Catalysed by cysteine synthase: cysK (CCV52592_0717).

[Reaction sequence 9 (genes listed for only part of it)]
(1) GTP <=> 2,5-Diamino-6-(5-phospho-D-ribosylamino)pyrimidin-4(3H)-one. GTP + 4 H2O <=> Formate + 2,5-Diamino-6-(5-phospho-D-ribosylamino)pyrimidin-4(3H)-one + 2 Orthophosphate (R00425, EC 3.5.4.25). Catalysed by GTP cyclohydrolase II: ribA (CCV52592_1346); 3,4-dihydroxy 2-butanone 4-phosphate synthase / GTP cyclohydrolase II: ribAB (CCV52592_1408).
(2) 2,5-Diamino-6-(5-phospho-D-ribosylamino)pyrimidin-4(3H)-one <=> 5-Amino-6-(5'-phosphoribosylamino)uracil. 2,5-Diamino-6-(5-phospho-D-ribosylamino)pyrimidin-4(3H)-one + H2O <=> 5-Amino-6-(5'-phosphoribosylamino)uracil + Ammonia (R03459, EC 3.5.4.26). Catalysed by diaminohydroxyphosphoribosylaminopyrimidine deaminase / 5-amino-6-(5-phosphoribosylamino)uracil reductase: ribD (CCV52592_0359).
(3) 5-Amino-6-(5'-phosphoribosylamino)uracil <=> 5-Amino-6-(5'-phospho-D-ribitylamino)uracil. 5-Amino-6-(5'-phospho-D-ribitylamino)uracil + NADP+ <=> 5-Amino-6-(5'-phosphoribosylamino)uracil + NADPH + H+ (R03458, EC 1.1.1.193). Catalysed by diaminohydroxyphosphoribosylaminopyrimidine deaminase / 5-amino-6-(5-phosphoribosylamino)uracil reductase: ribD.
(4) 5-Amino-6-(5'-phospho-D-ribitylamino)uracil <=> 5-Amino-6-(1-D-ribitylamino)uracil. Reaction R07280. No gene is listed for this step.
(5) New starting compound: D-Ribulose 5-phosphate <=> L-3,4-Dihydroxybutan-2-one 4-phosphate. D-Ribulose 5-phosphate <=> L-3,4-Dihydroxybutan-2-one 4-phosphate + Formate (R07281, EC 4.1.99.12). Catalysed by 3,4-dihydroxy 2-butanone 4-phosphate synthase / GTP cyclohydrolase II: ribAB.
(6) 5-Amino-6-(1-D-ribitylamino)uracil + L-3,4-Dihydroxybutan-2-one 4-phosphate <=> 6,7-Dimethyl-8-(D-ribityl)lumazine. 5-Amino-6-(1-D-ribitylamino)uracil + L-3,4-Dihydroxybutan-2-one 4-phosphate <=> 6,7-Dimethyl-8-(D-ribityl)lumazine + 2 H2O + Orthophosphate (R04457, EC 2.5.1.78). Catalysed by 6,7-dimethyl-8-ribityllumazine synthase: ribH (CCV52592_1181).
(7) 6,7-Dimethyl-8-(D-ribityl)lumazine <=> Riboflavin. 2 6,7-Dimethyl-8-(D-ribityl)lumazine <=> Riboflavin + 5-Amino-6-(1-D-ribitylamino)uracil (R00066, EC 2.5.1.9). Catalysed by riboflavin synthase: ribE (CCV52592_1908).
(8) Riboflavin <=> FMN. ATP + Riboflavin <=> ADP + FMN (R00549, EC 2.7.1.26). Catalysed by riboflavin kinase / FMN adenylyltransferase: ribF (CCV52592_1563).
(9) FMN <=> FAD. ATP + FMN <=> Diphosphate + FAD (R00161, EC 2.7.7.2). Catalysed by riboflavin kinase / FMN adenylyltransferase: ribF.

[Reaction sequence 10 (genes listed for only part of it)]
(1) D-Glyceraldehyde 3-phosphate + Pyruvate <=> 1-Deoxy-D-xylulose 5-phosphate. Pyruvate + D-Glyceraldehyde 3-phosphate <=> 1-Deoxy-D-xylulose 5-phosphate + CO2 (R05636, EC 2.2.1.7). Catalysed by 1-deoxy-D-xylulose-5-phosphate synthase: dxs (CCV52592_1671).
(2) 1-Deoxy-D-xylulose 5-phosphate <=> 2-C-Methyl-D-erythritol 4-phosphate. 2-C-Methyl-D-erythritol 4-phosphate + NADP+ <=> 1-Deoxy-D-xylulose 5-phosphate + NADPH + H+ (R05688, EC 1.1.1.267). Catalysed by 1-deoxy-D-xylulose-5-phosphate reductoisomerase: dxr (CCV52592_0594).
(3) 2-C-Methyl-D-erythritol 4-phosphate <=> 4-(Cytidine 5'-diphospho)-2-C-methyl-D-erythritol. 2-C-Methyl-D-erythritol 4-phosphate + CTP <=> 4-(Cytidine 5'-diphospho)-2-C-methyl-D-erythritol + Diphosphate (R05633, EC 2.7.7.60). Catalysed by 2-C-methyl-D-erythritol 4-phosphate cytidylyltransferase / 2-C-methyl-D-erythritol 2,4-cyclodiphosphate synthase: ispDF (CCV52592_0202).
(4) 4-(Cytidine 5'-diphospho)-2-C-methyl-D-erythritol <=> 2-Phospho-4-(cytidine 5'-diphospho)-2-C-methyl-D-erythritol. 4-(Cytidine 5'-diphospho)-2-C-methyl-D-erythritol + ATP <=> 2-Phospho-4-(cytidine 5'-diphospho)-2-C-methyl-D-erythritol + ADP (R05634, EC 2.7.1.148). Catalysed by 4-diphosphocytidyl-2-C-methyl-D-erythritol kinase: ispE (CCV52592_0696).
(5) 2-Phospho-4-(cytidine 5'-diphospho)-2-C-methyl-D-erythritol <=> 2-C-Methyl-D-erythritol 2,4-cyclodiphosphate. 2-Phospho-4-(cytidine 5'-diphospho)-2-C-methyl-D-erythritol <=> 2-C-Methyl-D-erythritol 2,4-cyclodiphosphate + CMP (R05637, EC 4.6.1.12). Catalysed by 2-C-methyl-D-erythritol 4-phosphate cytidylyltransferase / 2-C-methyl-D-erythritol 2,4-cyclodiphosphate synthase: ispDF.
(6) 2-C-Methyl-D-erythritol 2,4-cyclodiphosphate <=> 1-Hydroxy-2-methyl-2-butenyl 4-diphosphate. 2-C-Methyl-D-erythritol 2,4-cyclodiphosphate + 2 Reduced ferredoxin <=> 1-Hydroxy-2-methyl-2-butenyl 4-diphosphate + H2O + 2 Oxidized ferredoxin (R08689, EC 1.17.7.1). Catalysed by (E)-4-hydroxy-3-methylbut-2-enyl-diphosphate synthase: ispG (CCV52592_0322). Alternatively: 1-Hydroxy-2-methyl-2-butenyl 4-diphosphate + H2O + Oxidized flavodoxin <=> 2-C-Methyl-D-erythritol 2,4-cyclodiphosphate + Reduced flavodoxin (R10859, EC 1.17.7.3). Catalysed by (E)-4-hydroxy-3-methylbut-2-enyl-diphosphate synthase: ispG.
(7) 1-Hydroxy-2-methyl-2-butenyl 4-diphosphate <=> Isopentenyl diphosphate. 1-Hydroxy-2-methyl-2-butenyl 4-diphosphate + 2 Reduced ferredoxin + 2 H+ <=> Isopentenyl diphosphate + 2 Oxidized ferredoxin + H2O (R05884, EC 1.17.7.4). Catalysed by 4-hydroxy-3-methylbut-2-en-1-yl diphosphate reductase: ispH (CCV52592_0515).
(8) Isopentenyl diphosphate <=> Dimethylallyl diphosphate. Reaction R01123. No gene is listed for this step.

[Reaction sequence 11 (genes listed for only part of it)]
(1) L-Aspartate <=> 4-Phospho-L-aspartate. Reaction R00480 (lysC), as in step 1 of reaction sequence 6.
(2) 4-Phospho-L-aspartate <=> L-Aspartate 4-semialdehyde. Reaction R02291 (asd), as in step 2 of reaction sequence 6.
(3) L-Aspartate 4-semialdehyde <=> (2S,4S)-4-Hydroxy-2,3,4,5-tetrahydrodipicolinate. L-Aspartate 4-semialdehyde + Pyruvate <=> (2S,4S)-4-Hydroxy-2,3,4,5-tetrahydrodipicolinate + H2O (R10147, EC 4.3.3.7). Catalysed by 4-hydroxy-tetrahydrodipicolinate synthase: dapA (CCV52592_1138).
(4) (2S,4S)-4-Hydroxy-2,3,4,5-tetrahydrodipicolinate <=> 2,3,4,5-Tetrahydrodipicolinate. 2,3,4,5-Tetrahydrodipicolinate + NAD+ + H2O <=> (2S,4S)-4-Hydroxy-2,3,4,5-tetrahydrodipicolinate + NADH + H+ (R04198, EC 1.17.1.8). Catalysed by 4-hydroxy-tetrahydrodipicolinate reductase: dapB (CCV52592_0841). Alternatively: 2,3,4,5-Tetrahydrodipicolinate + NADP+ + H2O <=> (2S,4S)-4-Hydroxy-2,3,4,5-tetrahydrodipicolinate + NADPH + H+ (R04199, EC 1.17.1.8). Catalysed by 4-hydroxy-tetrahydrodipicolinate reductase: dapB.
(5) 2,3,4,5-Tetrahydrodipicolinate <=> LL-2,6-Diaminoheptanedioate. Reaction R07613. No gene is listed for this step.
(6) LL-2,6-Diaminoheptanedioate <=> meso-2,6-Diaminoheptanedioate (R02735, EC 5.1.1.7). Catalysed by diaminopimelate epimerase: dapF (CCV52592_0348).
(7) meso-2,6-Diaminoheptanedioate <=> L-Lysine. meso-2,6-Diaminoheptanedioate <=> L-Lysine + CO2 (R00451, EC 4.1.1.20). Catalysed by diaminopimelate decarboxylase: lysA (CCV52592_1665).

[Reaction sequence 12 (genes listed for only part of it)]
(1) Ammonia <=> L-Glutamine. ATP + L-Glutamate + Ammonia <=> ADP + Orthophosphate + L-Glutamine (R00253, EC 6.3.1.2). Catalysed by glutamine synthetase: glnA (CCV52592_0276).
(2) L-Glutamine <=> Carbamoyl phosphate. 2 ATP + L-Glutamine + HCO3- + H2O <=> 2 ADP + Orthophosphate + L-Glutamate + Carbamoyl phosphate (R00575, EC 6.3.5.5). Catalysed by carbamoyl-phosphate synthase large subunit: carB (CCV52592_0870); carbamoyl-phosphate synthase small subunit: carA (CCV52592_0898).
(3) Carbamoyl phosphate <=> L-Citrulline. Carbamoyl phosphate + L-Ornithine <=> Orthophosphate + L-Citrulline (R01398, EC 2.1.3.3). Catalysed by ornithine carbamoyltransferase: argF (CCV52592_0157).
(4) L-Citrulline <=> N-(L-Arginino)succinate. ATP + L-Citrulline + L-Aspartate <=> AMP + Diphosphate + N-(L-Arginino)succinate (R01954, EC 6.3.4.5). Catalysed by argininosuccinate synthase: argG (CCV52592_1976).
(5) N-(L-Arginino)succinate <=> L-Arginine. N-(L-Arginino)succinate <=> Fumarate + L-Arginine (R01086, EC 4.3.2.1). Catalysed by argininosuccinate lyase: argH (CCV52592_0522).
(6) L-Arginine <=> CO2 + Ammonia. Reaction R13308. No gene is listed for this step.

[Reaction sequence 13 (genes listed for only part of it)]
(1) Acetyl-CoA + Oxaloacetate <=> Citrate. Citrate + CoA <=> Acetyl-CoA + H2O + Oxaloacetate (R00351, EC 2.3.3.1). Catalysed by citrate synthase: gltA (CCV52592_0576).
(2) Citrate <=> cis-Aconitate. Citrate <=> cis-Aconitate + H2O (R01325, EC 4.2.1.3). Catalysed by aconitate hydratase 2 / 2-methylisocitrate dehydratase: acnB (CCV52592_1414).
(3) cis-Aconitate <=> Isocitrate. Isocitrate <=> cis-Aconitate + H2O (R01900, EC 4.2.1.3). Catalysed by aconitate hydratase 2 / 2-methylisocitrate dehydratase: acnB.
(4) Isocitrate <=> Glyoxylate. Reaction R00479. No gene is listed for this step.
(5) Acetyl-CoA + Glyoxylate => (S)-Malate. Reaction R00472 or R00473 then R10612. No gene is listed for this step.
(6) (S)-Malate <=> Oxaloacetate. (S)-Malate + NAD+ <=> Oxaloacetate + NADH + H+ (R00342, EC 1.1.1.37). Catalysed by malate dehydrogenase: mdh (CCV52592_1883).

[Reaction sequence 14 (genes listed for only part of it)]
(1) L-Valine <=> 3-Methyl-2-oxobutanoic acid. Reaction R01214 (ilvE), as in step 5 of reaction sequence 1.
(2) 3-Methyl-2-oxobutanoic acid <=> 2-Dehydropantoate. 5,10-Methylenetetrahydrofolate + 3-Methyl-2-oxobutanoic acid + H2O <=> Tetrahydrofolate + 2-Dehydropantoate (R01226, EC 2.1.2.11). Catalysed by 3-methyl-2-oxobutanoate hydroxymethyltransferase: panB (CCV52592_1923).
(3) 2-Dehydropantoate <=> (R)-Pantoate. Reaction R02472. No gene is listed for this step.
(4) New starting compound: L-Aspartate <=> beta-Alanine. L-Aspartate <=> beta-Alanine + CO2 (R00489, EC 4.1.1.11). Catalysed by aspartate 1-decarboxylase: panD (CCV52592_0074).
(5) (R)-Pantoate + beta-Alanine <=> Pantothenate. ATP + (R)-Pantoate + beta-Alanine <=> AMP + Diphosphate + Pantothenate (R02473, EC 6.3.2.1). Catalysed by pantoate--beta-alanine ligase: panC (CCV52592_0252).

[Reaction sequence 15]
(1) Dimethylallyl diphosphate + Isopentenyl diphosphate <=> Geranyl diphosphate. Dimethylallyl diphosphate + Isopentenyl diphosphate <=> Diphosphate + Geranyl diphosphate (R01658, EC 2.5.1.1). Catalysed by geranylgeranyl diphosphate synthase, type II: ispA (CCV52592_0071).
(2) Geranyl diphosphate + Isopentenyl diphosphate <=> trans,trans-Farnesyl diphosphate. Geranyl diphosphate + Isopentenyl diphosphate <=> Diphosphate + trans,trans-Farnesyl diphosphate (R02003, EC 2.5.1.10). Catalysed by geranylgeranyl diphosphate synthase, type II: ispA.
(3) trans,trans-Farnesyl diphosphate + Isopentenyl diphosphate <=> Geranylgeranyl diphosphate. trans,trans-Farnesyl diphosphate + Isopentenyl diphosphate <=> Diphosphate + Geranylgeranyl diphosphate (R02061, EC 2.5.1.29). Catalysed by geranylgeranyl diphosphate synthase, type II: ispA.

[Reaction sequence 16 (genes listed for only part of it)]
(1) D-Glucose 1-phosphate <=> dTDP-glucose. dTTP + D-Glucose 1-phosphate <=> Diphosphate + dTDP-glucose (R02328, EC 2.7.7.24). Catalysed by glucose-1-phosphate thymidylyltransferase: CCV52592_0305.
(2) dTDP-glucose <=> dTDP-4-oxo-6-deoxy-D-glucose. dTDP-glucose <=> dTDP-4-oxo-6-deoxy-D-glucose + H2O (R06513, EC 4.2.1.46). Catalysed by dTDP-glucose 4,6-dehydratase: CCV52592_0304.
(3) dTDP-4-oxo-6-deoxy-D-glucose <=> dTDP-4-dehydro-beta-L-rhamnose (R06514, EC 5.1.3.13). Catalysed by dTDP-4-dehydrorhamnose 3,5-epimerase: CCV52592_2252.
(4) dTDP-4-dehydro-beta-L-rhamnose <=> dTDP-L-rhamnose. Reaction R02777. No gene is listed for this step.

[Further reactions]
* trans-Anhydromevalonate 5-phosphate <=> Isopentenyl phosphate. trans-Anhydromevalonate 5-phosphate <=> Isopentenyl phosphate + CO2 (R12895, EC 4.1.1.126). Catalysed by flavin prenyltransferase: ubiX (CCV52592_1096).
* 2-Phosphoglycolate <=> Glycolate. 2-Phosphoglycolate + H2O <=> Glycolate + Orthophosphate (R01334, EC 3.1.3.18). Catalysed by phosphoglycolate phosphatase: CCV52592_0760, CCV52592_0914.
* Glycine <=> L-Serine. 5,10-Methylenetetrahydrofolate + Glycine + H2O <=> Tetrahydrofolate + L-Serine (R00945, EC 2.1.2.1). Catalysed by glycine hydroxymethyltransferase: glyA (CCV52592_1350).
* Demethylmenaquinol <=> Menaquinol. Demethylmenaquinol + S-Adenosyl-L-methionine <=> Menaquinol + S-Adenosyl-L-homocysteine (R09736, EC 2.1.1.163). Catalysed by demethylmenaquinone methyltransferase / 2-methoxy-6-polyprenyl-1,4-benzoquinol methylase: ubiE (CCV52592_1674).
* 4-Hydroxybenzoate + all-trans-Polyprenyl diphosphate <=> 4-Hydroxy-3-polyprenylbenzoate. all-trans-Polyprenyl diphosphate + 4-Hydroxybenzoate <=> 4-Hydroxy-3-polyprenylbenzoate + Diphosphate (R05000, EC 2.5.1.39). Catalysed by 4-hydroxybenzoate polyprenyltransferase: ubiA (CCV52592_0818).
* 4-Hydroxy-3-polyprenylbenzoate <=> 2-Polyprenylphenol. 2-Polyprenylphenol + CO2 <=> 4-Hydroxy-3-polyprenylbenzoate (R04985, EC 4.1.1.98). Catalysed by 4-hydroxy-3-polyprenylbenzoate decarboxylase: menA (CCV52592_0770); flavin prenyltransferase: ubiX.
* 2-Methoxy-6-all-trans-polyprenyl-1,4-benzoquinol <=> 5-Methoxy-2-methyl-3-(all-trans-polyprenyl)benzene-1,4-diol. S-Adenosyl-L-methionine + 2-Methoxy-6-all-trans-polyprenyl-1,4-benzoquinol <=> S-Adenosyl-L-homocysteine + 5-Methoxy-2-methyl-3-(all-trans-polyprenyl)benzene-1,4-diol (R09737, EC 2.1.1.201). Catalysed by demethylmenaquinone methyltransferase / 2-methoxy-6-polyprenyl-1,4-benzoquinol methylase: ubiE.
* D-Mannose 6-phosphate <=> D-Mannose 1-phosphate (R01818, EC 5.4.2.8). Catalysed by phosphomannomutase / phosphoglucomutase: CCV52592_0306.
* D-Mannose 1-phosphate <=> GDP-mannose. GTP + D-Mannose 1-phosphate <=> Diphosphate + GDP-mannose (R00885, EC 2.7.7.13). Catalysed by mannose-1-phosphate guanylyltransferase: CCV52592_0293.
* Anthraniloyl-CoA <=> 2-Methylquinolin-4-ol. Anthraniloyl-CoA + 2 Malonyl-CoA <=> 2-Methylquinolin-4-ol + 3 CO2 + 3 CoA (R12049, EC 2.3.1.-). Catalysed by acyl carrier protein: CCV52592_0968, CCV52592_0969, acpP (CCV52592_1041).
* Indoleglycerol phosphate <=> Indole. Indoleglycerol phosphate <=> Indole + D-Glyceraldehyde 3-phosphate (R02340, EC 4.2.1.20). Catalysed by tryptophan synthase alpha chain: trpA; tryptophan synthase beta chain: trpB.

This pathway is Biosynthesis of secondary metabolites - Campylobacter curvus.
KEGG pathway ccv01110
Class: Pathway map
